Reactions with no subsystem in Komagataella phaffii GS115
Subsystem of iFS670 (fjsaitua/RY-dFBA), a genome-scale metabolic model of Komagataella phaffii GS115. It holds 12 reactions.

reaction | equation | compartment | EC | gene rule | PMID
HSA_aa | 37.7845 H2O + 37.7845 ATP + 0.8946 L-Glutamate + 0.2886 L-Glutamine + 0.5194 L-Aspartate + 0.909 L-Alanine + 0.1876 Glycine + 0.101 L-Methionine + 0.3896 L-Arginine + 0.2309 L-Histidine + 0.2453 L-Asparagine + 0.505 L-Cysteine + 0.1299 L-Isoleucine + 0.9234 L-Leucine + 0.8657 L-Lysine + 0.505 L-Phenylalanine + 0.3463 L-Proline + 0.404 L-Serine + 0.4184 L-Threonine + 0.0289 L-Tryptophan + 0.2741 L-Tyrosine + 0.6204 L-Valine => 37.7845 Phosphate + 37.7845 ADP + HSAaa | cytoplasm | - | - | -
HSA_syn | 0.997 HSAaa + 0.0029 HSArna + 2.8e-05 HSAdna => HSA | cytoplasm | - | - | -
HSA_trans | HSA [cytoplasm] => HSA [extracellular] | several | - | - | -
HSA_rna | 7.375 H2O + 7.375 ATP + 0.861 AMP + 0.404 CMP + 0.718 GMP + 1.09 UMP => 7.375 Phosphate + 7.375 ADP + HSArna | cytoplasm | - | - | -
HSA_dna | 10.448 H2O + 10.448 ATP + 0.861 dAMP + 0.404 dCMP + 0.718 dGMP + 1.09 dTMP => 10.448 Phosphate + 10.448 ADP + HSAdna | cytoplasm | - | - | -
FAB_aa | 39.3877 H2O + 39.3877 ATP + 0.47305 L-Glutamate + 0.55906 L-Glutamine + 0.38704 L-Aspartate + 0.55906 L-Alanine + 0.60206 Glycine + 0.043004 L-Methionine + 0.43004 L-Arginine + 0.17202 L-Histidine + 0.21502 L-Asparagine + 0.21502 L-Cysteine + 0.21502 L-Isoleucine + 0.77408 L-Leucine + 0.38704 L-Lysine + 0.38704 L-Phenylalanine + 0.51605 L-Proline + 1.3761 L-Serine + 0.73108 L-Threonine + 0.086009 L-Tryptophan + 0.38704 L-Tyrosine + 0.64507 L-Valine => 39.3877 Phosphate + 39.3877 ADP + FABaa | cytoplasm | - | - | -
FAB_syn | 0.997 FABaa + 0.0029 FABrna + 2.8e-05 FABdna => FAB | cytoplasm | - | - | -
FAB_trans | FAB [cytoplasm] => FAB [extracellular] | several | - | - | -
FAB_rna | 7.3745 H2O + 7.3745 ATP + 0.73707 AMP + 0.56955 CMP + 0.58391 GMP + 1.1822 UMP => 7.3745 Phosphate + 7.3745 ADP + FABrna | cytoplasm | - | - | -
FAB_dna | 10.4472 H2O + 10.4472 ATP + 1.1822 dAMP + 0.58391 dCMP + 0.56955 dGMP + 0.73707 dTMP => 10.4472 Phosphate + 10.4472 ADP + FABdna | cytoplasm | - | - | -
2OXOADPtm | 2-Oxoadipate [mitochondrion] + 2-Oxoglutarate [cytoplasm] <=> 2-Oxoadipate [cytoplasm] + 2-Oxoglutarate [mitochondrion] | several | - | - | -
AKGMALtm: Dicarboxylate/tricarboxylate carrier (mal:akg), mitochondrial | 2-Oxoglutarate [mitochondrion] + L-Malate [cytoplasm] <=> 2-Oxoglutarate [cytoplasm] + L-Malate [mitochondrion] | several | - | - | -